Reactions with no subsystem in an organism or community that the file does not name (part 141 of 162)
Subsystem of consensus_com (YunliEricHsieh/IMIC), a genome-scale metabolic model of an organism or community that the file does not name. It holds 46886 reactions and 11786 genes.

40395. MNXR188545_c9
   H2O + MNXM1103718 → MNXM1 + MNXM11 + MNXM1103302  (cytosol_9)
   Genes: HLX52_06660

40396. MNXR146346_c9
   MNXM741334 + MNXM1103718 → H2O + MNXM729076 + MNXM360  (cytosol_9)
   Genes: HLX52_05490 or HLX52_08375 or (HLX52_02920 and HLX52_05490) or (HLX52_02920 and HLX52_08375)

40397. MNXR97203_c9
   H2O + MNXM360 → MNXM1 + MNXM11 + MNXM266  (cytosol_9)
   Genes: HLX52_02385 or HLX52_06660

40398. MNXR102033_c9
   H2O + MNXM266 → MNXM9 + MNXM704  (cytosol_9)
   Genes: HLX52_06935 or HLX52_09285

40399. MNXR190896_c9
   MNXM360 + MNXM1103104 → MNXM1 + MNXM411 + MNXM1104823  (cytosol_9)

40400. MNXR190894_c9
   MNXM1104207 + MNXM360 → MNXM1 + MNXM1103302 + MNXM411  (cytosol_9)
   Genes: HLX52_08680

40401. MNXR110979_c9
   2 H2O + MNXM360 → MNXM1 + MNXM11 + MNXM729302 + MNXM234  (cytosol_9)
   Genes: HLX52_03150

40402. MNXR101886_c9
   MNXM8 + MNXM360 → MNXM1 + MNXM5 + MNXM411  (cytosol_9)
   Genes: HLX52_05695

40403. MNXR102046_c9
   H2O + MNXM360 → MNXM1 + MNXM9 + MNXM411  (cytosol_9)

40404. MNXR104077_c9
   MNXM1103718 + MNXM727502 → H2O + MNXM360 + MNXM727218  (cytosol_9)
   Genes: HLX52_03025

40405. MNXR189052_c9
   MNXM1103718 + MNXM1107945 → MNXM1 + MNXM1102191 + MNXM1103932  (cytosol_9)
   Genes: HLX52_00165

40406. MNXR190780_c9
   MNXM1103718 + MNXM91919 → MNXM11 + MNXM91139  (cytosol_9)

40407. MNXR146349_c9
   MNXM741334 + MNXM1103718 → H2O + MNXM360 + MNXM729079  (cytosol_9)
   Genes: HLX52_07635

40408. MNXR151536_c9
   MNXM730763 → MNXM735090 + MNXM739946  (cytosol_9)
   Genes: HLX52_03095

40409. MNXR150153_c9
   H2O + MNXM728540 → MNXM1 + MNXM750 + MNXM740696  (cytosol_9)
   Genes: HLX52_13605

40410. MNXR176573_c9
   MNXM728540 + MNXM97327 → MNXM1 + MNXM740696 + MNXM97429  (cytosol_9)

40411. MNXR135845_c9
   H2O + MNXM91047 → 2 MNXM1 + MNXM66 + MNXM900  (cytosol_9)
   Genes: HLX52_12135

40412. MNXR145115_c9
   H2O + MNXM734941 → MNXM1 + MNXM66 + MNXM218  (cytosol_9)
   Genes: HLX52_01295 or HLX52_03345

40413. MNXR114626_c9
   MNXM726711 + MNXM164684 → 2 MNXM1 + MNXM53152  (cytosol_9)
   Genes: HLX52_03075 or HLX52_06295 or HLX52_06320

40414. MNXR104255_c9
   MNXM727501 + 2 MNXM146231 → 4 MNXM1 + MNXM270 + 2 MNXM726711 + 2 MNXM145924  (cytosol_9)

40415. MNXR153584_c9_r
   MNXM8 + MNXM727501 → 2 MNXM1 + MNXM10 + MNXM270  (cytosol_9)
   Genes: HLX52_12750

40416. MNXR135864_c9
   H2O + MNXM5464 → 2 MNXM1 + MNXM66 + MNXM900  (cytosol_9)
   Genes: HLX52_06500 or HLX52_07635

40417. MNXR152926_c9
   MNXM652 + MNXM739517 → MNXM1 + MNXM26 + MNXM738804  (cytosol_9)
   Genes: HLX52_07510

40418. MNXR104383_c9
   MNXM652 + MNXM820 → MNXM1 + MNXM738804 + MNXM25  (cytosol_9)
   Genes: HLX52_01600 and HLX52_09335

40419. MNXR104384_c9
   H2O + MNXM820 → MNXM1 + MNXM159 + MNXM729302 + MNXM25  (cytosol_9)
   Genes: HLX52_13545

40420. MNXR144688_c9
   MNXM739669 + MNXM5258 → MNXM1137674 + MNXM7630  (cytosol_9)
   Genes: HLX52_14100 and HLX52_03320

40421. MNXR144688_c9_r
   MNXM1137674 + MNXM7630 → MNXM739669 + MNXM5258  (cytosol_9)
   Genes: HLX52_12750

40422. MNXR152866_c9
   MNXM418 + MNXM1094289 → MNXM1 + MNXM26 + MNXM732926  (cytosol_9)
   Genes: HLX52_06325

40423. MNXR152929_c9
   MNXM418 + MNXM741334 + MNXM1094289 → MNXM1 + MNXM26 + MNXM726339 + MNXM738068 + MNXM729079  (cytosol_9)
   Genes: HLX52_13605

40424. MNXR152863_c9
   MNXM418 + MNXM741486 → MNXM1 + MNXM26 + MNXM732924  (cytosol_9)
   Genes: HLX52_00680 or HLX52_02855 or HLX52_07050

40425. MNXR192418_c9
   H2O + MNXM397 → MNXM1 + MNXM11 + MNXM1107940  (cytosol_9)
   Genes: HLX52_01655

40426. MNXR151449_c9
   H2O + MNXM1107940 → MNXM9 + MNXM730300  (cytosol_9)
   Genes: HLX52_01385 or HLX52_01670 or HLX52_02385 or HLX52_07710 or HLX52_13370

40427. MNXR151843_c9
   3 H2O + MNXM397 → 2 MNXM1 + 3 MNXM9 + MNXM730301  (cytosol_9)
   Genes: HLX52_01450

40428. MNXR151401_c9
   MNXM730301 → MNXM734590 + MNXM728662  (cytosol_9)
   Genes: HLX52_11240

40429. MNXR189060_c9_r
   MNXM4269 → MNXM1102965  (cytosol_9)
   Genes: HLX52_03580 or HLX52_08030 or HLX52_09935 or HLX52_11475

40430. MNXR102639_c9
   MNXM732923 + MNXM1334 → MNXM9 + MNXM731932  (cytosol_9)
   Genes: HLX52_08950 or HLX52_10005 or HLX52_14005

40431. MNXR104316_c9
   H2O + MNXM731932 → MNXM23 + MNXM729302 + MNXM733066  (cytosol_9)
   Genes: HLX52_00680 or HLX52_02855 or HLX52_07050

40432. MNXR145595_c9
   MNXM741334 + MNXM8825 → H2O + MNXM729076 + MNXM738804  (cytosol_9)
   Genes: HLX52_08630 or HLX52_11235

40433. MNXR146342_c9
   MNXM1103553 + MNXM741334 → H2O + MNXM729076 + MNXM344  (cytosol_9)
   Genes: HLX52_05490 or HLX52_08375 or (HLX52_02920 and HLX52_05490) or (HLX52_02920 and HLX52_08375)

40434. MNXR102057_c9
   H2O + MNXM344 → MNXM647 + MNXM332  (cytosol_9)
   Genes: HLX52_06975

40435. MNXR190906_c9
   MNXM344 + MNXM1103104 → MNXM1 + MNXM436 + MNXM1104823  (cytosol_9)
   Genes: HLX52_01560

40436. MNXR190904_c9
   MNXM1104207 + MNXM344 → MNXM1 + MNXM1103302 + MNXM436  (cytosol_9)
   Genes: HLX52_08680

40437. MNXR102044_c9
   H2O + MNXM344 → MNXM1 + MNXM9 + MNXM436  (cytosol_9)
   Genes: HLX52_01560

40438. MNXR101885_c9
   MNXM8 + MNXM344 → MNXM1 + MNXM5 + MNXM436  (cytosol_9)
   Genes: HLX52_05695

40439. MNXR146350_c9
   MNXM741334 + MNXM1101474 → H2O + MNXM729076 + MNXM452  (cytosol_9)
   Genes: HLX52_05490 or HLX52_08375 or (HLX52_02920 and HLX52_05490) or (HLX52_02920 and HLX52_08375)

40440. MNXR102047_c9
   H2O + MNXM452 → MNXM1 + MNXM9 + MNXM572  (cytosol_9)
   Genes: HLX52_08680

40441. MNXR190954_c9
   MNXM452 + MNXM1103104 → MNXM1 + MNXM1104823 + MNXM572  (cytosol_9)
   Genes: HLX52_09795 and HLX52_09800

40442. MNXR190952_c9
   MNXM1104207 + MNXM452 → MNXM1 + MNXM1103302 + MNXM572  (cytosol_9)
   Genes: HLX52_00680 or HLX52_02855 or HLX52_03580 or HLX52_03805 or HLX52_03920 or HLX52_04135 or HLX52_05385 or HLX52_06320 or HLX52_07050 or HLX52_07125 or HLX52_07440 or HLX52_07845 or HLX52_08030 or HLX52_08120 or HLX52_08200 or HLX52_08665 or HLX52_09825 or HLX52_09930 or HLX52_09935 or HLX52_10280 or HLX52_11230 or HLX52_11435 or HLX52_11475 or HLX52_11580 or HLX52_12920 and HLX52_04330 or HLX52_10350 and HLX52_05885 or HLX52_14055 and HLX52_08530 and HLX52_13660 and HLX52_13670 or HLX52_07915

40443. MNXR146345_c9
   MNXM1103553 + MNXM741334 → H2O + MNXM344 + MNXM729079  (cytosol_9)
   Genes: HLX52_06875

40444. MNXR146352_c9
   MNXM741334 + MNXM1101474 → H2O + MNXM452 + MNXM729079  (cytosol_9)
   Genes: HLX52_12750

40445. MNXR145906_c9
   MNXM741334 + MNXM1104555 → MNXM1 + MNXM1103458 + MNXM726339 + MNXM729079  (cytosol_9)
   Genes: HLX52_00010

40446. MNXR97428_c9
   H2O + MNXM252 → MNXM1 + MNXM465  (cytosol_9)
   Genes: HLX52_10950

40447. MNXR137644_c9
   MNXM252 + MNXM12236 → MNXM235 + MNXM89812  (cytosol_9)
   Genes: HLX52_07595

40448. MNXR137645_c9
   MNXM252 + MNXM1755 → MNXM235 + MNXM1843  (cytosol_9)
   Genes: HLX52_06590 and HLX52_08525 or HLX52_08530

40449. MNXR137904_c9
   MNXM252 + MNXM740100 → MNXM235 + MNXM376  (cytosol_9)
   Genes: HLX52_00680 or HLX52_02855 or HLX52_07050

40450. MNXR175676_c9
   MNXM1105983 + MNXM1102072 → 2 MNXM1 + MNXM1103313 + MNXM738804 + MNXM39 + MNXM1104391 + MNXM726638  (cytosol_9)
   Genes: HLX52_09085

40451. MNXR145844_c9
   MNXM725916 → H2O + MNXM727024  (cytosol_9)
   Genes: HLX52_05350

40452. MNXR176057_c9
   MNXM731940 + MNXM727159 → MNXM13 + MNXM740696 + MNXM725938  (cytosol_9)
   Genes: HLX52_06850

40453. MNXR147312_c9
   MNXM1094052 + MNXM726795 → MNXM1 + MNXM1106156 + MNXM731835  (cytosol_9)
   Genes: HLX52_10670

40454. MNXR136210_c9
   MNXM5741 + MNXM9620 → MNXM1 + MNXM727276 + MNXM6580  (cytosol_9)
   Genes: HLX52_11670

40455. MNXR136211_c9
   MNXM5742 + MNXM9603 → MNXM1 + MNXM727276 + MNXM6573  (cytosol_9)
   Genes: HLX52_11670

40456. MNXR136215_c9
   MNXM5746 + MNXM9621 → MNXM1 + MNXM727276 + MNXM6581  (cytosol_9)

40457. MNXR136213_c9
   MNXM5744 + MNXM9622 → MNXM1 + MNXM727276 + MNXM6582  (cytosol_9)
   Genes: HLX52_11670

40458. MNXR136214_c9
   MNXM5745 + MNXM9604 → MNXM1 + MNXM727276 + MNXM6574  (cytosol_9)
   Genes: HLX52_11670

40459. MNXR136212_c9
   MNXM5743 + MNXM9623 → MNXM1 + MNXM727276 + MNXM6583  (cytosol_9)
   Genes: HLX52_11670

40460. rxn90105_c9
   cpd90018 → MNXM11374  (cytosol_9)

40461. rxn90105_c9_r
   MNXM11374 → cpd90018  (cytosol_9)

40462. MNXR96469_c9
   H2O + MNXM319 → MNXM23 + MNXM729302 + MNXM123  (cytosol_9)
   Genes: HLX52_02860

40463. MNXR134428_c9
   MNXM738702 + MNXM4027 → MNXM5 + MNXM9 + MNXM1453  (cytosol_9)
   Genes: HLX52_00680 or HLX52_02855 or HLX52_03580 or HLX52_03805 or HLX52_03920 or HLX52_04135 or HLX52_05385 or HLX52_06320 or HLX52_07050 or HLX52_07125 or HLX52_07440 or HLX52_07845 or HLX52_08030 or HLX52_08120 or HLX52_08200 or HLX52_08665 or HLX52_09825 or HLX52_09930 or HLX52_09935 or HLX52_10280 or HLX52_11230 or HLX52_11435 or HLX52_11475 or HLX52_11580 or HLX52_12920 and HLX52_04330 or HLX52_10350 and HLX52_05885 or HLX52_14055 and HLX52_08530 and HLX52_13660 and HLX52_13670 or HLX52_07915

40464. MNXR106738_c9
   MNXM738702 + MNXM5925 → MNXM5 + MNXM738068 + MNXM490899  (cytosol_9)
   Genes: HLX52_14175

40465. MNXR109273_c9
   MNXM738702 + MNXM735438 + MNXM1707 → MNXM1 + H2O + MNXM5 + MNXM1903  (cytosol_9)
   Genes: HLX52_11260

40466. MNXR191571_c9_r
   MNXM89661 → MNXM1107753  (cytosol_9)
   Genes: HLX52_01560 or HLX52_08665

40467. MNXR191427_c9_r
   MNXM89661 → H2O + MNXM1092518  (cytosol_9)
   Genes: HLX52_12215

40468. MNXR153200_c9
   MNXM337 → MNXM737312  (cytosol_9)
   Genes: HLX52_06200

40469. MNXR96711_c9
   MNXM337 → MNXM164 + MNXM23  (cytosol_9)
   Genes: HLX52_01380

40470. MNXR100566_c9
   MNXM164 + MNXM811 → MNXM11 + MNXM2195  (cytosol_9)

40471. MNXR145176_c9
   MNXM164 + MNXM726465 → MNXM1 + MNXM11 + MNXM733936  (cytosol_9)
   Genes: HLX52_08185

40472. MNXR110956_c9
   MNXM164 + MNXM741170 → MNXM1 + MNXM11 + MNXM733462  (cytosol_9)
   Genes: HLX52_10005

40473. MNXR145703_c9_r
   MNXM1105857 → MNXM1106057  (cytosol_9)

40474. MNXR145703_c9
   MNXM1106057 → MNXM1105857  (cytosol_9)
   Genes: HLX52_00625 or HLX52_13395

40475. MNXR173332_c9
   H2O + MNXM1105905 → 2 MNXM1 + MNXM727276 + MNXM1105920  (cytosol_9)
   Genes: HLX52_06095

40476. MNXR189353_c9_r
   MNXM1105905 → MNXM1 + H2O + MNXM1104781  (cytosol_9)
   Genes: HLX52_04130 or HLX52_05670

40477. MNXR151688_c9
   H2O + MNXM1104781 → MNXM726149  (cytosol_9)
   Genes: HLX52_09290

40478. MNXR151623_c9
   H2O + MNXM726149 → MNXM1 + MNXM727276 + MNXM1105919  (cytosol_9)
   Genes: HLX52_11500

40479. MNXR151688_c9_r
   MNXM726149 → H2O + MNXM1104781  (cytosol_9)
   Genes: HLX52_09290

40480. MNXR152832_c9
   MNXM1105762 + MNXM1104781 → MNXM1 + MNXM1104531 + MNXM1105937  (cytosol_9)
   Genes: HLX52_07400

40481. MNXR111672_c9_r
   MNXM738112 → H2O + MNXM737888  (cytosol_9)
   Genes: HLX52_04130 or HLX52_05670

40482. MNXR111672_c9
   H2O + MNXM737888 → MNXM738112  (cytosol_9)
   Genes: HLX52_04130 or HLX52_05670

40483. MNXR109874_c9
   MNXM8 + MNXM759 → MNXM10 + MNXM13 + MNXM1213  (cytosol_9)

40484. MNXR109875_c9
   MNXM622 + MNXM1213 → MNXM1 + 2 H2O + MNXM9 + MNXM454  (cytosol_9)
   Genes: HLX52_04970 or HLX52_14020 or HLX52_14405

40485. MNXR94792_c9
   MNXM736417 + MNXM732866 → MNXM959  (cytosol_9)
   Genes: HLX52_11560

40486. MNXR153211_c9_r
   MNXM89612 + MNXM736425 → 2 MNXM734041  (cytosol_9)
   Genes: HLX52_09040

40487. MNXR153211_c9
   2 MNXM734041 → MNXM89612 + MNXM736425  (cytosol_9)
   Genes: HLX52_09040

40488. MNXR154230_c9_r
   MNXM1105762 + MNXM1093195 → 2 MNXM1 + MNXM1105936 + MNXM1093205  (cytosol_9)
   Genes: HLX52_06085

40489. MNXR154232_c9_r
   MNXM1105762 + MNXM1093833 → 2 MNXM1 + MNXM1105936 + MNXM1093834  (cytosol_9)
   Genes: HLX52_06085 or HLX52_11615

40490. MNXR154233_c9_r
   MNXM1105762 + MNXM1094012 → 2 MNXM1 + MNXM1105936 + MNXM1094013  (cytosol_9)
   Genes: HLX52_06085 or HLX52_11615

40491. MNXR154234_c9_r
   MNXM1105762 + MNXM1094014 → 2 MNXM1 + MNXM1105936 + MNXM1094015  (cytosol_9)
   Genes: HLX52_06085 or HLX52_11615

40492. MNXR154235_c9_r
   MNXM1105762 + MNXM1093996 → 2 MNXM1 + MNXM1105936 + MNXM1093997  (cytosol_9)
   Genes: HLX52_06085 or HLX52_11615

40493. MNXR154236_c9_r
   MNXM1105762 + MNXM1094000 → 2 MNXM1 + MNXM1105936 + MNXM1094001  (cytosol_9)
   Genes: HLX52_06085 or HLX52_11615

40494. MNXR154237_c9_r
   MNXM1105762 + MNXM1094025 → 2 MNXM1 + MNXM1105936 + MNXM1094026  (cytosol_9)
   Genes: HLX52_06085 or HLX52_11615

40495. MNXR154238_c9_r
   MNXM1105762 + MNXM1093698 → 2 MNXM1 + MNXM1105936 + MNXM1093699  (cytosol_9)
   Genes: HLX52_06085 or HLX52_11615

40496. MNXR154239_c9_r
   MNXM1105762 + MNXM1092710 → 2 MNXM1 + MNXM1105936 + MNXM1093998  (cytosol_9)
   Genes: HLX52_06085

40497. MNXR154240_c9_r
   MNXM1105762 + MNXM1091994 → 2 MNXM1 + MNXM1105936 + MNXM1091996  (cytosol_9)
   Genes: HLX52_06085

40498. MNXR154241_c9_r
   MNXM1105762 + MNXM1091951 → 2 MNXM1 + MNXM1105936 + MNXM1091952  (cytosol_9)
   Genes: HLX52_06085

40499. MNXR192172_c9_r
   MNXM1105762 + MNXM1104717 → MNXM1103616 + MNXM1105936  (cytosol_9)
   Genes: HLX52_09270

40500. MNXR152808_c9_r
   MNXM1105762 + MNXM1106007 → MNXM1093479 + MNXM1105936  (cytosol_9)
   Genes: HLX52_06085 or HLX52_08435 or HLX52_09270 or HLX52_11615

40501. MNXR192397_c9_r
   MNXM1105762 + MNXM1106007 → MNXM1 + MNXM1093479 + MNXM1105937  (cytosol_9)
   Genes: HLX52_11615

40502. MNXR192173_c9_r
   MNXM1105762 + MNXM1104717 → MNXM1 + MNXM1103616 + MNXM1105937  (cytosol_9)
   Genes: HLX52_11615

40503. MNXR135787_c9_r
   MNXM8 + MNXM728703 → MNXM1 + MNXM10 + MNXM5958  (cytosol_9)

40504. MNXR150158_c9
   H2O + MNXM728548 → MNXM1 + MNXM314 + MNXM740696  (cytosol_9)

40505. MNXR135783_c9_r
   MNXM8 + MNXM162372 → MNXM1 + MNXM10 + MNXM5961  (cytosol_9)

40506. MNXR147748_c9
   MNXM729189 → H2O + MNXM728530  (cytosol_9)
   Genes: HLX52_04900

40507. MNXR147748_c9_r
   H2O + MNXM728530 → MNXM729189  (cytosol_9)
   Genes: HLX52_07845 or HLX52_09930

40508. MNXR99130_c9
   H2O + MNXM2290 → MNXM1 + MNXM1107981 + MNXM727276  (cytosol_9)
   Genes: HLX52_05475 or HLX52_08670

40509. MNXR145465_c9
   H2O + MNXM732966 → 2 MNXM1 + MNXM108 + MNXM66  (cytosol_9)
   Genes: HLX52_03025

40510. MNXR147573_c9
   H2O + MNXM1107828 → MNXM1 + MNXM9 + MNXM738571  (cytosol_9)
   Genes: HLX52_11670

40511. MNXR145916_c9_r
   MNXM90 + MNXM1107828 → H2O + MNXM1107699  (cytosol_9)
   Genes: HLX52_06645

40512. MNXR145916_c9
   H2O + MNXM1107699 → MNXM90 + MNXM1107828  (cytosol_9)
   Genes: HLX52_04425

40513. MNXR132746_c9
   MNXM735438 + 2 MNXM90 → 2 H2O + 2 MNXM457  (cytosol_9)
   Genes: HLX52_02650 and HLX52_07685

40514. MNXR111779_c9
   H2O + MNXM735438 + MNXM457 → MNXM1 + MNXM732620 + MNXM289  (cytosol_9)
   Genes: HLX52_07845 or HLX52_09930

40515. MNXR136758_c9
   H2O + MNXM457 + MNXM601 → MNXM1 + MNXM289 + MNXM765  (cytosol_9)
   Genes: HLX52_07845 or HLX52_09930

40516. MNXR106793_c9
   MNXM735438 + MNXM90 → MNXM732620 + MNXM457  (cytosol_9)
   Genes: HLX52_06700 or HLX52_08045

40517. MNXR111780_c9
   H2O + 2 MNXM735438 + MNXM90 → MNXM1 + 2 MNXM732620 + MNXM289  (cytosol_9)

40518. MNXR136761_c9
   MNXM90 + MNXM601 → MNXM457 + MNXM765  (cytosol_9)
   Genes: HLX52_13990

40519. MNXR147221_c9
   H2O + MNXM1107699 → MNXM1 + MNXM229 + MNXM738571  (cytosol_9)

40520. MNXR147943_c9
   MNXM1105949 → MNXM1105950  (cytosol_9)
   Genes: HLX52_08030 or HLX52_09935 or HLX52_11475

40521. MNXR147943_c9_r
   MNXM1105950 → MNXM1105949  (cytosol_9)
   Genes: HLX52_13645

40522. MNXR190887_c9
   MNXM145 → MNXM1 + MNXM39 + MNXM1102295  (cytosol_9)
   Genes: HLX52_06935

40523. MNXR189850_c9_r
   MNXM145 → MNXM1104056  (cytosol_9)

40524. MNXR95132_c9_r
   MNXM145 → MNXM1137677  (cytosol_9)
   Genes: HLX52_07845 or HLX52_09930

40525. MNXR95132_c9
   MNXM1137677 → MNXM145  (cytosol_9)
   Genes: HLX52_08680

40526. MNXR173808_c9_r
   MNXM729800 + MNXM727688 → H2O + MNXM727684  (cytosol_9)
   Genes: HLX52_08300

40527. MNXR173808_c9
   H2O + MNXM727684 → MNXM729800 + MNXM727688  (cytosol_9)
   Genes: HLX52_08300

40528. MNXR150155_c9
   H2O + MNXM728618 → MNXM1 + MNXM1043 + MNXM740696  (cytosol_9)

40529. MNXR148506_c9
   H2O + MNXM726235 → MNXM1 + MNXM402 + MNXM740696  (cytosol_9)
   Genes: HLX52_09435

40530. MNXR110950_c9
   MNXM811 + MNXM83 → MNXM1 + MNXM11 + MNXM741170  (cytosol_9)
   Genes: HLX52_02625

40531. MNXR153395_c9
   7 MNXM83 + MNXM1103344 → 7 MNXM1 + 7 MNXM11 + MNXM731628  (cytosol_9)
   Genes: HLX52_07575

40532. MNXR110952_c9
   MNXM83 + MNXM731628 → MNXM1 + MNXM11 + MNXM1137674  (cytosol_9)
   Genes: HLX52_06465

40533. MNXR112681_c9
   7 MNXM83 + MNXM868 → 9 MNXM1 + 7 MNXM11 + MNXM731627  (cytosol_9)
   Genes: HLX52_01525

40534. MNXR112685_c9
   7 MNXM83 + MNXM100 → 7 MNXM1 + 7 MNXM11 + MNXM741170  (cytosol_9)
   Genes: HLX52_13605

40535. MNXR112252_c9
   MNXM83 + MNXM7287 → 3 MNXM1 + MNXM11 + MNXM731628  (cytosol_9)
   Genes: HLX52_06465

40536. MNXR112251_c9
   MNXM83 + MNXM7288 → MNXM1 + MNXM11 + MNXM7287  (cytosol_9)
   Genes: HLX52_06465

40537. MNXR112250_c9
   MNXM83 + MNXM7285 → MNXM1 + MNXM11 + MNXM7288  (cytosol_9)
   Genes: HLX52_03580 or HLX52_06315 or HLX52_08030 or HLX52_09935 or HLX52_11475

40538. MNXR112249_c9
   MNXM83 + MNXM7286 → MNXM1 + MNXM11 + MNXM7285  (cytosol_9)
   Genes: HLX52_06465

40539. MNXR145197_c9
   MNXM83 + MNXM726465 → MNXM1 + MNXM11 + MNXM731634  (cytosol_9)
   Genes: HLX52_05515

40540. MNXR191093_c9
   MNXM83 + MNXM1103344 → MNXM1 + MNXM11 + MNXM1102546  (cytosol_9)
   Genes: HLX52_03500

40541. MNXR145011_c9
   MNXM83 + MNXM728266 → MNXM1 + MNXM11 + MNXM732668  (cytosol_9)
   Genes: HLX52_10760

40542. MNXR146117_c9
   MNXM83 + MNXM732668 → MNXM1 + MNXM11 + MNXM726465  (cytosol_9)
   Genes: HLX52_03035

40543. MNXR190948_c9
   MNXM1104207 + MNXM394 → MNXM1 + MNXM1103302 + MNXM152  (cytosol_9)
   Genes: HLX52_08680

40544. MNXR97143_c9
   MNXM644 → MNXM529  (cytosol_9)
   Genes: HLX52_06470

40545. MNXR97143_c9_r
   MNXM529 → MNXM644  (cytosol_9)

40546. MNXR145013_c9_r
   MNXM8 + MNXM728793 → MNXM1 + MNXM10 + MNXM172  (cytosol_9)
   Genes: HLX52_09760

40547. MNXR189906_c9
   MNXM1103428 + MNXM1103104 → MNXM1 + MNXM1104559 + MNXM1104823  (cytosol_9)
   Genes: HLX52_10590

40548. MNXR173048_c9
   H2O + MNXM1103104 → MNXM158 + MNXM1108051  (cytosol_9)
   Genes: HLX52_08780

40549. MNXR173048_c9_r
   MNXM158 + MNXM1108051 → H2O + MNXM1103104  (cytosol_9)
   Genes: HLX52_08780

40550. MNXR190950_c9
   MNXM394 + MNXM1103104 → MNXM1 + MNXM152 + MNXM1104823  (cytosol_9)
   Genes: HLX52_03580 or HLX52_08030 or HLX52_09935 or HLX52_11475

40551. MNXR173147_c9
   H2O + MNXM1103104 → MNXM158 + MNXM3548  (cytosol_9)
   Genes: HLX52_01560 or HLX52_08120 or HLX52_08665

40552. MNXR173147_c9_r
   MNXM158 + MNXM3548 → H2O + MNXM1103104  (cytosol_9)
   Genes: HLX52_01560 or HLX52_08120 or HLX52_08665

40553. MNXR152975_c9_r
   MNXM1140 + MNXM733832 → MNXM1102072 + MNXM726864  (cytosol_9)
   Genes: HLX52_03580 or HLX52_06315 or HLX52_08030 or HLX52_09935 or HLX52_11475

40554. MNXR108154_c9
   MNXM1102072 + MNXM92585 → MNXM1 + MNXM1102167 + MNXM93814  (cytosol_9)
   Genes: HLX52_00680 or HLX52_02855 or HLX52_07050

40555. MNXR108440_c9
   MNXM1102072 + MNXM92324 → MNXM1102167 + MNXM92449  (cytosol_9)
   Genes: HLX52_01600 or HLX52_04725

40556. MNXR188926_c9
   MNXM1102072 + MNXM5121 → MNXM1 + MNXM1102167 + MNXM4488  (cytosol_9)
   Genes: HLX52_09335 and HLX52_09340

40557. MNXR153380_c9
   MNXM1102072 + MNXM732601 → MNXM1 + MNXM1102167 + MNXM191  (cytosol_9)
   Genes: HLX52_05350

40558. MNXR189261_c9
   MNXM1102072 + MNXM90444 → MNXM1 + MNXM1102167 + MNXM1104227  (cytosol_9)

40559. MNXR107349_c9
   MNXM1102072 + MNXM738004 → MNXM1102167 + MNXM731831  (cytosol_9)
   Genes: HLX52_04945

40560. MNXR151932_c9
   MNXM1102072 + MNXM739370 → MNXM1 + MNXM1102167 + MNXM736938  (cytosol_9)
   Genes: HLX52_13990

40561. MNXR151934_c9
   MNXM1102072 + MNXM739465 → MNXM1 + MNXM1102167 + MNXM737011  (cytosol_9)
   Genes: HLX52_09910

40562. MNXR146991_c9
   MNXM1102072 + MNXM740279 → MNXM1 + MNXM1102167 + MNXM1104922  (cytosol_9)
   Genes: HLX52_00375

40563. MNXR173584_c9
   MNXM1102072 + MNXM736936 → MNXM1 + MNXM1102167 + MNXM736934  (cytosol_9)
   Genes: HLX52_13990

40564. MNXR173586_c9
   MNXM1102072 + MNXM736932 → MNXM1 + MNXM1102167 + MNXM723089  (cytosol_9)
   Genes: HLX52_13835

40565. MNXR188537_c9
   H2O + MNXM1103553 → MNXM1 + MNXM9 + MNXM1103285  (cytosol_9)
   Genes: HLX52_12130 or HLX52_12720

40566. MNXR188543_c9
   H2O + MNXM1103553 → MNXM1 + MNXM11 + MNXM1101285  (cytosol_9)
   Genes: HLX52_02385 or HLX52_06660

40567. MNXR188551_c9
   H2O + MNXM1103553 → MNXM1103400 + MNXM332  (cytosol_9)

40568. MNXR104074_c9
   MNXM1103553 + MNXM727502 → H2O + MNXM727218 + MNXM344  (cytosol_9)
   Genes: HLX52_03025

40569. MNXR189537_c9
   H2O + MNXM1103553 → MNXM1 + MNXM1103590  (cytosol_9)
   Genes: HLX52_07510

40570. MNXR110978_c9
   3 H2O + MNXM1103553 → 2 MNXM1 + 2 MNXM9 + MNXM2470  (cytosol_9)

40571. MNXR108458_c9
   MNXM1103553 + MNXM92760 → MNXM1 + MNXM11 + MNXM92324  (cytosol_9)

40572. MNXR113176_c9
   MNXM1103553 + MNXM2657 → MNXM11 + MNXM5166  (cytosol_9)
   Genes: HLX52_06500

40573. MNXR100099_c9
   H2O + MNXM1561 → MNXM1 + MNXM9 + MNXM1189  (cytosol_9)
   Genes: HLX52_06655

40574. MNXR146906_c9
   H2O + MNXM729261 → 2 MNXM1 + MNXM727276 + MNXM739620  (cytosol_9)
   Genes: HLX52_01955 or HLX52_04135 or HLX52_06305 and HLX52_05665

40575. MNXR147580_c9
   MNXM729261 + MNXM729350 → MNXM1 + MNXM727276 + MNXM1107828  (cytosol_9)
   Genes: HLX52_04130 or HLX52_05670

40576. MNXR103470_c9_r
   H2O + MNXM1880 → MNXM422  (cytosol_9)
   Genes: HLX52_11470

40577. MNXR104080_c9
   MNXM1101474 + MNXM727502 → H2O + MNXM452 + MNXM727218  (cytosol_9)
   Genes: HLX52_12245

40578. MNXR163238_c9
   MNXM731056 + MNXM1101474 → MNXM1 + MNXM1102128 + MNXM1103932  (cytosol_9)
   Genes: HLX52_07770

40579. MNXR188499_c9
   H2O + MNXM1101474 → MNXM1 + MNXM9 + MNXM1102128  (cytosol_9)
   Genes: HLX52_01985 or HLX52_02760

40580. MNXR108040_c9
   MNXM1101474 + MNXM1107945 → MNXM1 + MNXM1102128 + MNXM1103932  (cytosol_9)
   Genes: HLX52_00165

40581. MNXR146658_c9
   MNXM1101474 + MNXM729920 → MNXM11 + MNXM1104529  (cytosol_9)
   Genes: HLX52_03250 or HLX52_14095

40582. MNXR145006_c9
   H2O + MNXM735438 + MNXM731265 → MNXM729302 + MNXM732620 + MNXM1378  (cytosol_9)

40583. MNXR103355_c9
   H2O + MNXM735438 + MNXM366 → MNXM729302 + MNXM161 + MNXM732620  (cytosol_9)
   Genes: HLX52_03245 or HLX52_07510

40584. MNXR103367_c9
   H2O + MNXM735438 + MNXM548 → MNXM729302 + MNXM732620 + MNXM311  (cytosol_9)
   Genes: HLX52_00155 or HLX52_09930

40585. MNXR103363_c9
   MNXM735438 + MNXM419 → MNXM732620 + MNXM311  (cytosol_9)
   Genes: HLX52_03580 or HLX52_06315 or HLX52_08030 or HLX52_09935 or HLX52_11475

40586. MNXR104952_c9
   H2O + MNXM735438 + MNXM806 → MNXM729302 + MNXM518 + MNXM732620  (cytosol_9)
   Genes: HLX52_05435

40587. MNXR104996_c9
   H2O + MNXM735438 + MNXM603 → MNXM479 + MNXM729302 + MNXM732620  (cytosol_9)
   Genes: HLX52_01045

40588. MNXR95149_c9
   H2O + MNXM735438 + MNXM1106 → MNXM729302 + MNXM310 + MNXM732620  (cytosol_9)
   Genes: HLX52_00680 or HLX52_02855 or HLX52_03580 or HLX52_03805 or HLX52_03920 or HLX52_04135 or HLX52_05385 or HLX52_06320 or HLX52_07050 or HLX52_07125 or HLX52_07440 or HLX52_07845 or HLX52_08030 or HLX52_08120 or HLX52_08200 or HLX52_08665 or HLX52_09825 or HLX52_09930 or HLX52_09935 or HLX52_10280 or HLX52_11230 or HLX52_11435 or HLX52_11475 or HLX52_11580 or HLX52_12920 and HLX52_04330 or HLX52_10350 and HLX52_05885 or HLX52_14055 and HLX52_08530 and HLX52_13660 and HLX52_13670 or HLX52_07915

40589. MNXR94988_c9
   H2O + MNXM735438 + MNXM31869 → MNXM729302 + MNXM732620 + MNXM1633  (cytosol_9)
   Genes: HLX52_06315 or HLX52_08030 or HLX52_09935 or HLX52_11475

40590. MNXR102461_c9
   H2O + MNXM735438 + MNXM660 → MNXM729302 + MNXM473 + MNXM732620  (cytosol_9)
   Genes: HLX52_08030 or HLX52_09935 or HLX52_11475

40591. MNXR95082_c9
   H2O + MNXM735438 + MNXM357 → MNXM729302 + MNXM732620 + MNXM1057  (cytosol_9)
   Genes: HLX52_12845

40592. MNXR107825_c9
   H2O + MNXM735438 + MNXM31772 → MNXM732620 + MNXM1633 + MNXM255  (cytosol_9)
   Genes: HLX52_03580 or HLX52_06315 or HLX52_08030 or HLX52_09935 or HLX52_11475

40593. MNXR94989_c9
   H2O + MNXM735438 + MNXM205 → MNXM729302 + MNXM732620 + MNXM1401  (cytosol_9)
   Genes: HLX52_09910

40594. MNXR101554_c9
   H2O + MNXM735438 + MNXM733449 → MNXM729302 + MNXM732620 + MNXM5416  (cytosol_9)
   Genes: HLX52_05405

40595. MNXR94931_c9
   H2O + MNXM735438 + MNXM3848 → MNXM729302 + MNXM732620 + MNXM4183  (cytosol_9)
   Genes: HLX52_03580 or HLX52_06315 or HLX52_08030 or HLX52_09935 or HLX52_11475

40596. MNXR101405_c9
   H2O + MNXM735438 + MNXM734923 → MNXM729302 + MNXM732620 + MNXM730543  (cytosol_9)
   Genes: HLX52_00680 or HLX52_02855 or HLX52_03580 or HLX52_03805 or HLX52_03920 or HLX52_04135 or HLX52_05385 or HLX52_06320 or HLX52_07050 or HLX52_07125 or HLX52_07440 or HLX52_07845 or HLX52_08030 or HLX52_08120 or HLX52_08200 or HLX52_08665 or HLX52_09825 or HLX52_09930 or HLX52_09935 or HLX52_10280 or HLX52_11230 or HLX52_11435 or HLX52_11475 or HLX52_11580 or HLX52_12920 and HLX52_04330 or HLX52_10350 and HLX52_05885 or HLX52_14055 and HLX52_08530 and HLX52_13660 and HLX52_13670 or HLX52_07915

40597. MNXR109199_c9
   H2O + MNXM735438 + MNXM734904 → MNXM732620 + MNXM255 + MNXM730543  (cytosol_9)
   Genes: HLX52_03580 or HLX52_06315 or HLX52_08030 or HLX52_09935 or HLX52_11475

40598. MNXR94907_c9
   MNXM735438 + MNXM36534 → MNXM729302 + MNXM732620 + MNXM9073  (cytosol_9)
   Genes: HLX52_00680 or HLX52_02855 or HLX52_03580 or HLX52_03805 or HLX52_03920 or HLX52_04135 or HLX52_05385 or HLX52_06320 or HLX52_07050 or HLX52_07125 or HLX52_07440 or HLX52_07845 or HLX52_08030 or HLX52_08120 or HLX52_08200 or HLX52_08665 or HLX52_09825 or HLX52_09930 or HLX52_09935 or HLX52_10280 or HLX52_11230 or HLX52_11435 or HLX52_11475 or HLX52_11580 or HLX52_12920 and HLX52_04330 or HLX52_10350 and HLX52_05885 or HLX52_14055 and HLX52_08530 and HLX52_13660 and HLX52_13670 or HLX52_07915

40599. MNXR95086_c9
   MNXM735438 + MNXM3508 → MNXM729302 + MNXM732620 + MNXM9072  (cytosol_9)
   Genes: HLX52_01085 and HLX52_01090 and HLX52_05440

40600. MNXR188239_c9_r
   H2O + MNXM1104673 → MNXM1103908  (cytosol_9)
   Genes: HLX52_08200

40601. MNXR188239_c9
   MNXM1103908 → H2O + MNXM1104673  (cytosol_9)
   Genes: HLX52_08200

40602. MNXR107991_c9
   H2O + MNXM1103908 → 2 MNXM1 + MNXM727276 + MNXM872  (cytosol_9)
   Genes: HLX52_06325

40603. MNXR190438_c9
   H2O + MNXM1103908 → 2 MNXM1 + MNXM727276 + MNXM872  (cytosol_9)
   Genes: HLX52_06295 or HLX52_06320

40604. MNXR135844_c9
   H2O + MNXM91053 → 2 MNXM1 + MNXM66 + MNXM83847  (cytosol_9)
   Genes: HLX52_05920

40605. MNXR189916_c9
   MNXM1103428 + MNXM1107945 → MNXM1 + MNXM1104559 + MNXM1103932  (cytosol_9)
   Genes: HLX52_06070

40606. MNXR145113_c9
   MNXM1104453 + MNXM733114 → MNXM11 + MNXM1101285  (cytosol_9)
   Genes: HLX52_13700

40607. MNXR190738_c9
   H2O + MNXM1104555 → MNXM9 + MNXM1103086  (cytosol_9)
   Genes: HLX52_06375

40608. MNXR146584_c9
   MNXM1104555 + MNXM1106022 → MNXM1 + MNXM1103458 + MNXM40917  (cytosol_9)

40609. MNXR101887_c9
   MNXM8 + MNXM394 → MNXM1 + MNXM5 + MNXM152  (cytosol_9)
   Genes: HLX52_12135

40610. MNXR102048_c9
   H2O + MNXM394 → MNXM1 + MNXM9 + MNXM152  (cytosol_9)
   Genes: HLX52_03580 or HLX52_08030 or HLX52_09935 or HLX52_11475

40611. MNXR188535_c9
   H2O + MNXM1102152 → MNXM1 + MNXM9 + MNXM4133  (cytosol_9)
   Genes: HLX52_12485

40612. MNXR99850_c9_r
   MNXM405 → MNXM1453  (cytosol_9)
   Genes: HLX52_00855

40613. MNXR105198_c9_r
   H2O + MNXM732308 → MNXM147789  (cytosol_9)
   Genes: HLX52_08950

40614. MNXR100745_c9_r
   MNXM8 + MNXM147789 → MNXM1 + MNXM10 + MNXM147794  (cytosol_9)

40615. MNXR104250_c9
   H2O + MNXM146229 → MNXM148507 + MNXM146623  (cytosol_9)

40616. MNXR104243_c9
   H2O + MNXM148507 → MNXM1 + MNXM729151 + MNXM146623  (cytosol_9)

40617. MNXR153336_c9
   H2O + MNXM729151 → MNXM737787 + MNXM455  (cytosol_9)
   Genes: HLX52_05725

40618. MNXR153432_c9_r
   H2O + MNXM1106007 → MNXM1104724  (cytosol_9)
   Genes: HLX52_04130

40619. MNXR153432_c9
   MNXM1104724 → H2O + MNXM1106007  (cytosol_9)
   Genes: HLX52_04130

40620. MNXR108069_c9
   MNXM1105912 → MNXM162788  (cytosol_9)
   Genes: HLX52_02625

40621. MNXR192124_c9
   MNXM1105912 → H2O + MNXM1104270  (cytosol_9)
   Genes: HLX52_12030

40622. MNXR145269_c9
   MNXM732487 + MNXM1104453 → MNXM11 + MNXM1101868  (cytosol_9)
   Genes: HLX52_00620

40623. MNXR188527_c9
   H2O + MNXM1101868 → MNXM9 + MNXM1103335  (cytosol_9)
   Genes: HLX52_06935

40624. MNXR152885_c9
   MNXM1104453 + MNXM736126 → MNXM1 + MNXM11 + MNXM1103365  (cytosol_9)
   Genes: HLX52_11425

40625. MNXR152886_c9_r
   MNXM1104453 + MNXM736127 → MNXM1 + MNXM11 + MNXM1103365  (cytosol_9)
   Genes: HLX52_11470

40626. MNXR188247_c9_r
   MNXM1104518 → H2O + MNXM1101868  (cytosol_9)

40627. MNXR192357_c9
   MNXM1103046 + MNXM741340 → MNXM1 + MNXM1103302 + MNXM1105955  (cytosol_9)
   Genes: HLX52_07905

40628. MNXR96524_c9
   H2O + MNXM148172 → MNXM1 + MNXM4772  (cytosol_9)
   Genes: HLX52_06030

40629. MNXR101036_c9
   H2O + MNXM4772 → MNXM1 + 2 MNXM1101285  (cytosol_9)

40630. MNXR195397_c9_r
   MNXM1104235 → H2O + MNXM1137668  (cytosol_9)
   Genes: HLX52_01560 or HLX52_08120

40631. MNXR146810_c9_r
   MNXM726277 → MNXM736417 + MNXM490899  (cytosol_9)
   Genes: HLX52_10455

40632. MNXR95529_c9
   H2O + MNXM328 → MNXM729302 + MNXM1243  (cytosol_9)
   Genes: HLX52_06095

40633. MNXR95554_c9
   H2O + MNXM328 → MNXM117 + MNXM118  (cytosol_9)
   Genes: HLX52_13810

40634. MNXR146120_c9
   H2O + MNXM728132 → MNXM1 + MNXM11 + MNXM729421  (cytosol_9)
   Genes: HLX52_13665

40635. MNXR146118_c9
   H2O + MNXM729421 → MNXM1397  (cytosol_9)
   Genes: HLX52_08290

40636. MNXR190946_c9
   H2O + MNXM1104543 → 2 MNXM1 + MNXM728294 + MNXM373  (cytosol_9)
   Genes: HLX52_04130 or HLX52_05670 or HLX52_06285

40637. MNXR156110_c9_r
   H2O + MNXM1094261 → MNXM1091791  (cytosol_9)
   Genes: HLX52_04130

40638. MNXR156110_c9
   MNXM1091791 → H2O + MNXM1094261  (cytosol_9)
   Genes: HLX52_04130

40639. MNXR156109_c9_r
   H2O + MNXM1093124 → MNXM1091795  (cytosol_9)
   Genes: HLX52_04130

40640. MNXR156109_c9
   MNXM1091795 → H2O + MNXM1093124  (cytosol_9)
   Genes: HLX52_04130

40641. MNXR153474_c9
   H2O + MNXM735506 → 2 MNXM1 + MNXM727276 + MNXM1108069  (cytosol_9)

40642. MNXR156108_c9_r
   H2O + MNXM1093301 → MNXM1091806  (cytosol_9)
   Genes: HLX52_04130

40643. MNXR156108_c9
   MNXM1091806 → H2O + MNXM1093301  (cytosol_9)
   Genes: HLX52_04130

40644. MNXR156107_c9_r
   H2O + MNXM1093135 → MNXM1091800  (cytosol_9)
   Genes: HLX52_04130

40645. MNXR156107_c9
   MNXM1091800 → H2O + MNXM1093135  (cytosol_9)
   Genes: HLX52_04130

40646. MNXR153431_c9_r
   H2O + MNXM1104717 → MNXM1104721  (cytosol_9)
   Genes: HLX52_04130

40647. MNXR153431_c9
   MNXM1104721 → H2O + MNXM1104717  (cytosol_9)
   Genes: HLX52_04130

40648. MNXR156106_c9_r
   H2O + MNXM1094073 → MNXM1091835  (cytosol_9)
   Genes: HLX52_04130

40649. MNXR156106_c9
   MNXM1091835 → H2O + MNXM1094073  (cytosol_9)
   Genes: HLX52_04130

40650. MNXR156105_c9_r
   H2O + MNXM1094272 → MNXM1091773  (cytosol_9)
   Genes: HLX52_04130

40651. MNXR156105_c9
   MNXM1091773 → H2O + MNXM1094272  (cytosol_9)
   Genes: HLX52_04130

40652. MNXR156104_c9_r
   H2O + MNXM1093137 → MNXM1091801  (cytosol_9)
   Genes: HLX52_04130

40653. MNXR156104_c9
   MNXM1091801 → H2O + MNXM1093137  (cytosol_9)
   Genes: HLX52_04130

40654. MNXR156103_c9_r
   H2O + MNXM1093491 → MNXM1091822  (cytosol_9)
   Genes: HLX52_04130 or HLX52_05670

40655. MNXR156103_c9
   MNXM1091822 → H2O + MNXM1093491  (cytosol_9)
   Genes: HLX52_04130 or HLX52_05670

40656. MNXR156101_c9_r
   H2O + MNXM1094269 → MNXM1091845  (cytosol_9)
   Genes: HLX52_04130

40657. MNXR156101_c9
   MNXM1091845 → H2O + MNXM1094269  (cytosol_9)
   Genes: HLX52_04130

40658. MNXR156100_c9_r
   H2O + MNXM1093111 → MNXM1091799  (cytosol_9)
   Genes: HLX52_04130

40659. MNXR156100_c9
   MNXM1091799 → H2O + MNXM1093111  (cytosol_9)
   Genes: HLX52_04130

40660. MNXR156099_c9_r
   H2O + MNXM1094429 → MNXM1091847  (cytosol_9)
   Genes: HLX52_04130

40661. MNXR156099_c9
   MNXM1091847 → H2O + MNXM1094429  (cytosol_9)
   Genes: HLX52_04130

40662. MNXR156102_c9_r
   H2O + MNXM1092825 → MNXM1091778  (cytosol_9)
   Genes: HLX52_04130

40663. MNXR156102_c9
   MNXM1091778 → H2O + MNXM1092825  (cytosol_9)
   Genes: HLX52_04130

40664. MNXR156098_c9_r
   MNXM1091757 → H2O + MNXM1091951  (cytosol_9)
   Genes: HLX52_04130

40665. MNXR156097_c9_r
   MNXM1091758 → H2O + MNXM1091994  (cytosol_9)
   Genes: HLX52_04130

40666. MNXR156095_c9_r
   MNXM1091834 → H2O + MNXM1094025  (cytosol_9)
   Genes: HLX52_04130

40667. MNXR156093_c9_r
   MNXM1091827 → H2O + MNXM1093996  (cytosol_9)
   Genes: HLX52_04130 or HLX52_05670

40668. MNXR156091_c9_r
   MNXM1091830 → H2O + MNXM1094012  (cytosol_9)
   Genes: HLX52_04130

40669. MNXR188663_c9
   H2O + MNXM1104563 → MNXM1 + MNXM727276 + MNXM737265  (cytosol_9)
   Genes: HLX52_11400

40670. MNXR156096_c9_r
   MNXM1091825 → H2O + MNXM1093698  (cytosol_9)
   Genes: HLX52_04130

40671. MNXR156094_c9_r
   MNXM1091828 → H2O + MNXM1094000  (cytosol_9)
   Genes: HLX52_04130

40672. MNXR156092_c9_r
   MNXM1091831 → H2O + MNXM1094014  (cytosol_9)
   Genes: HLX52_04130

40673. MNXR156090_c9_r
   MNXM1091826 → H2O + MNXM1093833  (cytosol_9)
   Genes: HLX52_04130

40674. MNXR156089_c9_r
   MNXM1091809 → H2O + MNXM1093436  (cytosol_9)
   Genes: HLX52_04130

40675. MNXR156088_c9_r
   MNXM1091802 → H2O + MNXM1093195  (cytosol_9)
   Genes: HLX52_04130

40676. MNXR103156_c9
   MNXM1489 → MNXM1455  (cytosol_9)
   Genes: HLX52_13675

40677. MNXR134798_c9
   H2O + MNXM1103344 + MNXM78362 → MNXM1 + MNXM11 + MNXM727785  (cytosol_9)
   Genes: HLX52_09610

40678. MNXR100552_c9
   MNXM984 → H2O + MNXM920  (cytosol_9)
   Genes: HLX52_13720

40679. MNXR188379_c9_r
   H2O + MNXM920 → MNXM1104627  (cytosol_9)
   Genes: HLX52_11240

40680. MNXR188379_c9
   MNXM1104627 → H2O + MNXM920  (cytosol_9)
   Genes: HLX52_06095

40681. MNXR100552_c9_r
   H2O + MNXM920 → MNXM984  (cytosol_9)
   Genes: HLX52_08030 or HLX52_09935

40682. MNXR143678_c9_r
   MNXM984 → MNXM1104627  (cytosol_9)
   Genes: HLX52_09885 (can also be spontaneous)

40683. MNXR154043_c9_r
   MNXM1091728 → MNXM1091936  (cytosol_9)

40684. MNXR188639_c9
   MNXM1104944 → MNXM1104065  (cytosol_9)
   Genes: HLX52_10935

40685. MNXR152962_c9_r
   MNXM90585 + MNXM1107672 → H2O + MNXM734073  (cytosol_9)
   Genes: HLX52_07400

40686. MNXR152962_c9
   H2O + MNXM734073 → MNXM90585 + MNXM1107672  (cytosol_9)
   Genes: HLX52_07400

40687. MNXR192675_c9_r
   MNXM3060 + MNXM1107672 → H2O + MNXM63489  (cytosol_9)
   Genes: HLX52_07400

40688. MNXR192674_c9
   H2O + MNXM63489 → MNXM1107671 + MNXM3060  (cytosol_9)
   Genes: HLX52_02280

40689. MNXR152895_c9
   H2O + MNXM63489 → MNXM1105935 + MNXM734072  (cytosol_9)
   Genes: HLX52_13810

40690. MNXR152961_c9
   H2O + MNXM734072 → MNXM1107671 + MNXM90585  (cytosol_9)
   Genes: HLX52_01625

40691. MNXR152964_c9_r
   MNXM59271 + MNXM90585 → H2O + MNXM737949  (cytosol_9)
   Genes: HLX52_08630 and HLX52_07515

40692. MNXR152964_c9
   H2O + MNXM737949 → MNXM59271 + MNXM90585  (cytosol_9)
   Genes: HLX52_08630 and HLX52_07515

40693. MNXR192675_c9
   H2O + MNXM63489 → MNXM3060 + MNXM1107672  (cytosol_9)
   Genes: HLX52_06465

40694. MNXR152901_c9
   H2O + MNXM739017 → MNXM1105935 + MNXM737948  (cytosol_9)
   Genes: HLX52_13810

40695. MNXR152963_c9
   H2O + MNXM737948 → MNXM59271 + MNXM90585  (cytosol_9)

40696. MNXR137142_c9
   H2O + MNXM8670 → MNXM1 + MNXM29 + MNXM114  (cytosol_9)
   Genes: HLX52_10970

40697. MNXR154649_c9
   H2O + MNXM1093318 → MNXM29 + MNXM741173 + MNXM1106164  (cytosol_9)
   Genes: HLX52_10970

40698. MNXR154650_c9
   H2O + MNXM1093069 → 2 MNXM29 + MNXM37  (cytosol_9)
   Genes: HLX52_10970

40699. MNXR154651_c9
   H2O + MNXM1094117 → MNXM737787 + MNXM29 + MNXM741173  (cytosol_9)
   Genes: HLX52_10970

40700. MNXR154660_c9
   H2O + MNXM1092541 → MNXM1105732 + MNXM1107769  (cytosol_9)
   Genes: HLX52_05435

40701. MNXR154661_c9
   H2O + MNXM1092542 → MNXM1105732 + MNXM1106762  (cytosol_9)
   Genes: HLX52_05435

40702. MNXR154662_c9
   H2O + MNXM1092543 → MNXM1105732 + MNXM142  (cytosol_9)
   Genes: HLX52_05435

40703. MNXR154663_c9
   H2O + MNXM1092544 → MNXM1105732 + MNXM741553  (cytosol_9)
   Genes: HLX52_05435 or HLX52_07580 or HLX52_10270 or HLX52_10970 or HLX52_11230 or HLX52_11690 or HLX52_11780 or (HLX52_06440 and HLX52_11105 and HLX52_12305)

40704. MNXR154664_c9
   H2O + MNXM1093067 → MNXM29 + MNXM37  (cytosol_9)
   Genes: HLX52_05435

40705. MNXR154665_c9
   H2O + MNXM1093068 → MNXM29 + MNXM741173  (cytosol_9)
   Genes: HLX52_05435

40706. MNXR154666_c9
   H2O + MNXM1093070 → MNXM29 + MNXM738804  (cytosol_9)
   Genes: HLX52_05435

40707. MNXR154667_c9
   H2O + MNXM1093071 → MNXM737787 + MNXM29  (cytosol_9)
   Genes: HLX52_05435

40708. MNXR154668_c9
   H2O + MNXM1093180 → MNXM29 + MNXM1107769  (cytosol_9)
   Genes: HLX52_05435

40709. MNXR154669_c9
   H2O + MNXM1093181 → 2 MNXM1107769  (cytosol_9)
   Genes: HLX52_05435 or HLX52_07580 or HLX52_10270 or HLX52_11690

40710. MNXR152982_c9
   H2O + MNXM739962 → MNXM29 + MNXM114  (cytosol_9)
   Genes: HLX52_10320

40711. MNXR95940_e9
   H+ + L-Arginine → CO2 + Agmatine  (extracellular space)
   Genes: HLX52_00580

40712. MNXR151645_c9
   H2O + MNXM733261 → MNXM1 + MNXM1170  (cytosol_9)
   Genes: HLX52_01380

40713. MNXR192440_e9
   L-Asparagine + H2O → L-Aspartate + Ammonium  (extracellular space)
   Genes: HLX52_08635

40714. MNXR96455_e9
   2 Hydrogen peroxide → O2 + 2 H2O  (extracellular space)
   Genes: HLX52_05285

40715. MNXR96704_c9
   H2O + MNXM1547 → MNXM1 + MNXM90 + MNXM58  (cytosol_9)
   Genes: HLX52_04600

40716. MNXR190194_c9
   H2O + MNXM726813 → MNXM1105935 + MNXM1105999  (cytosol_9)

40717. MNXR153570_c9
   H2O + MNXM725918 → MNXM1105810 + MNXM1105858  (cytosol_9)
   Genes: (HLX52_02920 and HLX52_05490) or (HLX52_02920 and HLX52_08375)

40718. MNXR99852_c9
   H2O + MNXM2527 → MNXM9 + MNXM89612  (cytosol_9)
   Genes: HLX52_02630 or (HLX52_02630 and HLX52_14100)